One subsystem of 1806053.29 (emmamglass/PATHGENN), a genome-scale metabolic model of Corynebacterium diphtheriae bv. mitis: 6 reactions and 7 genes.
The model file names no subsystems; reactions are grouped by the subsystem or pathway that their identifiers have in BiGG, VMH, KEGG or MetaCyc, so a group may be only a fragment of its pathway.
Gene identifiers with a prefix, such as cdi:DIP0932, appear to be sequence matches in KEGG and can belong to other species.

1. 5,10-methylenetetrahydromethanopterin:glycine hydroxymethyltransferase, EC 2.1.2.-, 2.1.2.1
   H4MPT + L-Serine <=> 5,10-Methylenetetrahydromethanopterin + H2O + Glycine  (cytosol)
   Genes: cdi:DIP0932

2. Coenzyme B:coenzyme M:methanophenazine oxidoreductase, EC 1.8.98.1
   CoM-S-S-CoB + Dihydromethanophenazine <=> HTP + Methanophenazine + CoM  (cytosol)
   Genes: mhz:Metho_1043 or lacs:H4075_16130

3. Fructose-Bisphosphate Aldolase, Putative, EC 4.1.2.13
   Glycerone-phosphate + Glyceraldehyde3-phosphate <=> D-fructose-1,6-bisphosphate  (cytosol)
   Genes: cda:CDHC04_2018

4. Fructose-1,6-Bisphosphatase, Putative / D-Fructose-1,6-Bisphosphate 1-Phosphohydrolase, Putative / Fbpase, Putative, EC 3.1.3.11
   D-fructose-1,6-bisphosphate + H2O <=> D-fructose-6-phosphate + Phosphate  (cytosol)
   Genes: cdi:DIP0939

5. Phosphofructokinase, EC 2.7.1.11
   ATP + D-fructose-6-phosphate <=> ADP + H+ + D-fructose-1,6-bisphosphate  (cytosol)
   Genes: cdi:DIP1088

6. Hydrogen:Coenzyme F420 Oxidoreductase, EC 1.12.98.1
   Coenzyme F420 + H+ + H2 <=> Reduced coenzyme F420  (cytosol)
   Genes: metf:CFE53_03465

Subsystem: Methane metabolism